A KEGG organism pathway
Organism: Mustela lutreola (European mink) (Eukaryotes > Animals > Mammals > Carnivora) (part 12 of 15)
Genes are placed on KEGG's reference pathway by orthology. The organism may not use every step.

## Further reactions
3,4-Dihydroxymandelaldehyde <=> 3,4-Dihydroxymandelate. 3,4-Dihydroxymandelaldehyde + NADP+ + H2O <=> 3,4-Dihydroxymandelate + NADPH + H+ (R04883, EC 1.2.1.5). Catalysed by aldehyde dehydrogenase (NAD(P)+): ALDH3A1, ALDH3B1, 131822737, 131834047.
L-Noradrenaline <=> L-Normetanephrine. S-Adenosyl-L-methionine + L-Noradrenaline <=> S-Adenosyl-L-homocysteine + L-Normetanephrine (R02534, EC 2.1.1.6). Catalysed by catechol O-methyltransferase: 131807957, COMT.
L-Normetanephrine <=> 3-Methoxy-4-hydroxyphenylglycolaldehyde. L-Normetanephrine + H2O + Oxygen <=> 3-Methoxy-4-hydroxyphenylglycolaldehyde + Ammonia + Hydrogen peroxide (R04893, EC 1.4.3.4). Catalysed by monoamine oxidase: MAOB, 131822198.
L-Glutamate 5-semialdehyde <=> L-Glutamate. L-Glutamate 5-semialdehyde + NAD+ + H2O <=> L-Glutamate + NADH + H+ (R00245, EC 1.2.1.88). Catalysed by 1-pyrroline-5-carboxylate dehydrogenase: ALDH4A1.
3'-Phosphoadenylyl sulfate <=> Adenylyl sulfate. 3'-Phosphoadenylyl sulfate + H2O <=> Adenylyl sulfate + Orthophosphate (R00508, EC 3.1.3.7). Catalysed by 3'(2'), 5'-bisphosphate nucleotidase: BPNT1 (131814286); Golgi-resident PAP phosphatase: BPNT2 (131826812).
D-Galactose <=> Galactitol. D-Galactose + NADH + H+ <=> Galactitol + NAD+ (R01093, EC 1.1.1.21). Catalysed by aldehyde reductase: AKR1B1.
D-Galactose <=> Galactitol. D-Galactose + NADPH + H+ <=> Galactitol + NADP+ (R01095, EC 1.1.1.21). Catalysed by aldehyde reductase: AKR1B1.
UDP-alpha-D-galactose <=> Lactose. UDP-alpha-D-galactose + D-Glucose <=> UDP + Lactose (R00503, EC 2.4.1.22). Catalysed by alpha-lactalbumin: LALBA (131837933); beta-1,4-galactosyltransferase 1: B4GALT1; beta-1,4-galactosyltransferase 2: B4GALT2.
Lactose <=> alpha-D-Glucose + D-Galactose. Lactose + H2O <=> alpha-D-Glucose + D-Galactose (R01678, EC 3.2.1.108, 3.2.1.23). Catalysed by lactase-phlorizin hydrolase: LCT (131826962); beta-galactosidase: GLB1.
Raffinose <=> Sucrose. Raffinose + H2O <=> D-Galactose + Sucrose (R01103, EC 3.2.1.22). Catalysed by alpha-galactosidase: GLA (131821549).
Melibiose <=> D-Glucose. Melibiose + H2O <=> D-Galactose + D-Glucose (R01101, EC 3.2.1.22). Catalysed by alpha-galactosidase: GLA.
D-Gal alpha 1->6D-Gal alpha 1->6D-Glucose <=> D-Galactose. D-Gal alpha 1->6D-Gal alpha 1->6D-Glucose + H2O <=> D-Galactose + Melibiose (R05549, EC 3.2.1.22). Catalysed by alpha-galactosidase: GLA.
Raffinose <=> Stachyose. Stachyose + H2O <=> Raffinose + D-Galactose (R03634, EC 3.2.1.22). Catalysed by alpha-galactosidase: GLA.
1-Alkyl-2-acylglycerol <=> 1-Alkyl-2-acylglycerophosphoethanolamine. CDP-ethanolamine + 1-Alkyl-2-acylglycerol <=> CMP + 1-Alkyl-2-acylglycerophosphoethanolamine (R06364, EC 2.7.8.1). Catalysed by ethanolaminephosphotransferase: SELENOI; choline/ethanolamine phosphotransferase: CEPT1.
sn-Glycerol 3-phosphate <=> Glycerone phosphate. sn-Glycerol 3-phosphate + NAD+ <=> Glycerone phosphate + NADH + H+ (R00842, EC 1.1.1.8). Catalysed by glycerol-3-phosphate dehydrogenase (NAD+): GPD1L (131824451), GPD1 (131838781).
sn-Glycerol 3-phosphate <=> Glycerol. ATP + Glycerol <=> ADP + sn-Glycerol 3-phosphate (R00847, EC 2.7.1.30). Catalysed by glycerol kinase: GK2 (131818918), GK (131821149), 131838212.
sn-Glycerol 3-phosphate <=> Glycerone phosphate. sn-Glycerol 3-phosphate + FAD <=> Glycerone phosphate + FADH2 (R00848, EC 1.1.5.3). Catalysed by glycerol-3-phosphate dehydrogenase: GPD2 (131827205).
Acylglycerone phosphate <=> O-Alkylglycerone phosphate. Acylglycerone phosphate + Long-chain alcohol <=> O-Alkylglycerone phosphate + Long-chain acid anion (R04311, EC 2.5.1.26). Catalysed by alkyldihydroxyacetonephosphate synthase: AGPS (131827048).
1-Alkyl-2-acetyl-sn-glycerol <=> 2-Acetyl-1-alkyl-sn-glycero-3-phosphocholine. CDP-choline + 1-Alkyl-2-acetyl-sn-glycerol <=> CMP + 2-Acetyl-1-alkyl-sn-glycero-3-phosphocholine (R04321, EC 2.7.8.2). Catalysed by diacylglycerol cholinephosphotransferase: CHPT1; choline/ethanolamine phosphotransferase: CEPT1.
2-Acetyl-1-alkyl-sn-glycero-3-phosphocholine <=> 1-Organyl-2-lyso-sn-glycero-3-phosphocholine. Acetyl-CoA + 1-Organyl-2-lyso-sn-glycero-3-phosphocholine <=> CoA + 2-Acetyl-1-alkyl-sn-glycero-3-phosphocholine (R03437, EC 2.3.1.67). Catalysed by lysophosphatidylcholine acyltransferase / lyso-PAF acetyltransferase: LPCAT2 (131817523), LPCAT1 (131831544); lysophospholipid acyltransferase: LPCAT4 (131836054).
1-Organyl-2-lyso-sn-glycero-3-phosphocholine <=> 1-Radyl-2-acyl-sn-glycero-3-phosphocholine. Acyl-CoA + 1-Organyl-2-lyso-sn-glycero-3-phosphocholine <=> CoA + 1-Radyl-2-acyl-sn-glycero-3-phosphocholine (R03438, EC 2.3.1.23). Catalysed by lysophosphatidylcholine acyltransferase / lyso-PAF acetyltransferase: LPCAT2, LPCAT1.
1-Organyl-2-lyso-sn-glycero-3-phosphocholine <=> 1-Radyl-2-acyl-sn-glycero-3-phosphocholine. 1-Radyl-2-acyl-sn-glycero-3-phosphocholine + H2O <=> 1-Organyl-2-lyso-sn-glycero-3-phosphocholine + Carboxylate (R07387, EC 3.1.1.4). Catalysed by secretory phospholipase A2: PLA2G2C, PLA2G2F, PLA2G2D, PLA2G5, 131809933, PLA2G1B, PLA2G3, 131819647, PLA2G12B, PLA2G12A; phospholipase B1, membrane-associated: PLB1; cytosolic phospholipase A2: PLA2G4A, PLA2G4B, PLA2G4E, PLA2G4D, PLA2G4F; calcium-independent phospholipase A2: PLA2G6; HRAS-like suppressor 3: 131814359, 131814378.
2-Acetyl-1-alkyl-sn-glycero-3-phosphocholine <=> 1-Organyl-2-lyso-sn-glycero-3-phosphocholine. 2-Acetyl-1-alkyl-sn-glycero-3-phosphocholine + H2O <=> 1-Organyl-2-lyso-sn-glycero-3-phosphocholine + Acetate (R04452, EC 3.1.1.47). Catalysed by platelet-activating factor acetylhydrolase: PAFAH2 (131809320), PLA2G7 (131834059); platelet-activating factor acetylhydrolase IB subunit alpha: PAFAH1B1 (131816867); platelet-activating factor acetylhydrolase IB subunit beta/gamma: PAFAH1B3 (131818982), PAFAH1B2 (131836395).
1,2-Diacyl-sn-glycerol <=> Phosphatidate. ATP + 1,2-Diacyl-sn-glycerol <=> ADP + Phosphatidate (R02240, EC 2.7.1.107). Catalysed by diacylglycerol kinase (ATP): DGKZ (131811918), DGKH (131814025), DGKE (131815957), DGKK (131821617), DGKG (131824762), DGKQ (131827287), DGKD (131827317), DGKB (131829451), DGKI (131829814), DGKA (131838618).
N-Acetyl-D-glucosamine 6-phosphate <=> D-Glucosamine 6-phosphate. N-Acetyl-D-glucosamine 6-phosphate + H2O <=> D-Glucosamine 6-phosphate + Acetate (R02059, EC 3.5.1.25). Catalysed by N-acetylglucosamine-6-phosphate deacetylase: AMDHD2 (131819766).
cis-4-Hydroxy-D-proline <=> 1-Pyrroline-4-hydroxy-2-carboxylate. cis-4-Hydroxy-D-proline + Oxygen <=> 1-Pyrroline-4-hydroxy-2-carboxylate + Hydrogen peroxide (R04221, EC 1.4.3.3). Catalysed by D-amino-acid oxidase: DAO.
3-(Methylthio)propanoate <=> 1,2-Dihydroxy-5-(methylthio)pent-1-en-3-one. 1,2-Dihydroxy-5-(methylthio)pent-1-en-3-one + Oxygen <=> 3-(Methylthio)propanoate + Formate + CO (R07363, EC 1.13.11.53). Catalysed by 1,2-dihydroxy-3-keto-5-methylthiopentene dioxygenase: ADI1.
Ethylene oxide <=> Ethylene glycol. Ethylene oxide + H2O <=> Ethylene glycol (R05842, EC 3.3.2.10). Catalysed by soluble epoxide hydrolase / lipid-phosphate phosphatase: EPHX2 (131833301).
Phytic acid <=> 1-Diphosinositol pentakisphosphate. ATP + Phytic acid <=> ADP + 1-Diphosinositol pentakisphosphate (R05799, EC 2.7.4.24). Catalysed by inositol-hexakisphosphate/diphosphoinositol-pentakisphosphate 1-kinase: PPIP5K2 (131832503), PPIP5K1 (131836197).
1-Diphosinositol pentakisphosphate <=> 1D-myo-Inositol 1,5-bis(diphosphate) 2,3,4,6-tetrakisphosphate. ATP + 1-Diphosinositol pentakisphosphate <=> ADP + 1D-myo-Inositol 1,5-bis(diphosphate) 2,3,4,6-tetrakisphosphate (R10548, EC 2.7.4.21). Catalysed by inositol-hexakisphosphate 5-kinase: IP6K2 (131823901), IP6K1 (131823938), IP6K3 (131834231).
Phytic acid <=> 5-PP-InsP5. ATP + Phytic acid <=> ADP + 5-PP-InsP5 (R09087, EC 2.7.4.21). Catalysed by inositol-hexakisphosphate 5-kinase: IP6K2, IP6K1, IP6K3.
5-PP-InsP5 <=> 1D-myo-Inositol 1,5-bis(diphosphate) 2,3,4,6-tetrakisphosphate. ATP + 5-PP-InsP5 <=> ADP + 1D-myo-Inositol 1,5-bis(diphosphate) 2,3,4,6-tetrakisphosphate (R08964, EC 2.7.4.24). Catalysed by inositol-hexakisphosphate/diphosphoinositol-pentakisphosphate 1-kinase: PPIP5K2, PPIP5K1.
Calcidiol <=> Secalciferol. Calcidiol + 2 Reduced adrenal ferredoxin + 2 H+ + Oxygen <=> Secalciferol + 2 Oxidized adrenal ferredoxin + H2O (R09516, EC 1.14.15.16). Catalysed by vitamin D3 24-hydroxylase: 131807947.
Calcitriol <=> Calcitetrol. Calcitriol + 2 Reduced adrenal ferredoxin + 2 H+ + Oxygen <=> Calcitetrol + 2 Oxidized adrenal ferredoxin + H2O (R09515, EC 1.14.15.16). Catalysed by vitamin D3 24-hydroxylase: 131807947.
1-Acylglycerol <=> 1-Acyl-sn-glycerol 3-phosphate. ATP + 1-Acylglycerol <=> ADP + 1-Acyl-sn-glycerol 3-phosphate (R02757, EC 2.7.1.94). Catalysed by acylglycerol kinase: AGK (131829856).
1-Acylglycerol <=> 1,2-Diacyl-sn-glycerol. Acyl-CoA + 1-Acylglycerol <=> CoA + 1,2-Diacyl-sn-glycerol (R03755, EC 2.3.1.22). Catalysed by 2-acylglycerol O-acyltransferase 3: MOGAT3; 2-acylglycerol O-acyltransferase 2: MOGAT2 (131840544); 2-acylglycerol O-acyltransferase 1: MOGAT1 (131827396).
1-Acylglycerol <=> 1,2-Diacyl-sn-glycerol. 2,3-Dehydroacyl-CoA + 1-Acylglycerol <=> CoA + 1,2-Diacyl-sn-glycerol (R03756, EC 2.3.1.22). Catalysed by 2-acylglycerol O-acyltransferase 3: MOGAT3; 2-acylglycerol O-acyltransferase 2: MOGAT2; 2-acylglycerol O-acyltransferase 1: MOGAT1.
Lactosylceramide <=> Globotriaosylceramide. H2O + Globotriaosylceramide <=> D-Galactose + Lactosylceramide (R05961, EC 3.2.1.22). Catalysed by alpha-galactosidase: GLA.
Globotriaosylceramide <=> Globoside. H2O + Globoside <=> N-Acetyl-D-galactosamine + Globotriaosylceramide (R05963, EC 3.2.1.52). Catalysed by hexosaminidase: HEXB, HEXA.
Globoside <=> Galactosylgloboside. UDP-D-galactose + Globoside <=> UDP + Galactosylgloboside (R05964, EC 2.4.1.-). Catalysed by beta-1,3-galactosyltransferase 5: B3GALT5.
Galactosylgloboside <=> Monosialylgalactosylgloboside. CMP-N-acetylneuraminate + Galactosylgloboside <=> CMP + Monosialylgalactosylgloboside (R05967, EC 2.4.3.2). Catalysed by beta-galactoside alpha-2,3-sialyltransferase (sialyltransferase 4A): ST3GAL1; beta-galactoside alpha-2,3-sialyltransferase (sialyltransferase 4B): ST3GAL2.
Monosialylgalactosylgloboside <=> V3(NeuAc)2-Gb5Cer. Monosialylgalactosylgloboside + CMP-N-acetylneuraminate <=> V3(NeuAc)2-Gb5Cer + CMP (R13175, EC 2.4.3.8). Catalysed by alpha-N-acetylneuraminate alpha-2,8-sialyltransferase (sialyltransferase 8A): ST8SIA1.
Globoside <=> IV4-alpha-Gal-Gb4Cer. UDP-D-galactose + Globoside <=> UDP + IV4-alpha-Gal-Gb4Cer (R11376, EC 2.4.1.228). Catalysed by lactosylceramide 4-alpha-galactosyltransferase: A4GALT.
IV4-alpha-Gal-Gb4Cer <=> NORint. UDP-N-acetyl-D-galactosamine + IV4-alpha-Gal-Gb4Cer <=> UDP + NORint (R11379, EC 2.4.1.79). Catalysed by galactosylgalactosylglucosylceramide beta-D-acetylgalactosaminyltransferase: B3GALNT1.
NORint <=> NOR2 antigen. UDP-D-galactose + NORint <=> UDP + NOR2 antigen (R11377, EC 2.4.1.228). Catalysed by lactosylceramide 4-alpha-galactosyltransferase: A4GALT.
Lactosylceramide <=> iGb3-Cer. UDP-D-galactose + Lactosylceramide <=> UDP + iGb3-Cer (R11320, EC 2.4.1.87). Catalysed by alpha-1,3-galactosyltransferase 2: A3GALT2 (131808804).
GM3 <=> GM2. UDP-N-acetyl-D-galactosamine + GM3 <=> UDP + GM2 (R05939, EC 2.4.1.92). Catalysed by (N-Acetylneuraminyl)-galactosylglucosylceramide N-acetylgalactosaminyltransferase: B4GALNT1 (131838547).
GM2 <=> GM1. UDP-D-galactose + GM2 <=> UDP + GM1 (R05941, EC 2.4.1.62). Catalysed by ganglioside galactosyltransferase: B3GALT4 (131834249).
GM1 <=> GD1a. CMP-N-acetylneuraminate + GM1 <=> CMP + GD1a (R05942, EC 2.4.3.2). Catalysed by beta-galactoside alpha-2,3-sialyltransferase (sialyltransferase 4A): ST3GAL1; beta-galactoside alpha-2,3-sialyltransferase (sialyltransferase 4B): ST3GAL2.
GD1a <=> GT1a. CMP-N-acetylneuraminate + GD1a <=> CMP + GT1a (R05943, EC 2.4.3.-). Catalysed by alpha-N-acetyl-neuraminate alpha-2,8-sialyltransferase (sialyltransferase 8E): ST8SIA5.
GM2 <=> GM1. GM1 + H2O <=> GM2 + D-Galactose (R06010, EC 3.2.1.23). Catalysed by beta-galactosidase: GLB1.
GM3 <=> GM2. GM2 + H2O <=> GM3 + N-Acetyl-D-galactosamine (R06004, EC 3.2.1.52). Catalysed by hexosaminidase: HEXB, HEXA.
GD3 <=> GD2. UDP-N-acetyl-D-galactosamine + GD3 <=> UDP + GD2 (R05946, EC 2.4.1.92). Catalysed by (N-Acetylneuraminyl)-galactosylglucosylceramide N-acetylgalactosaminyltransferase: B4GALNT1.
GD2 <=> GD1b. UDP-D-galactose + GD2 <=> UDP + GD1b (R05948, EC 2.4.1.62). Catalysed by ganglioside galactosyltransferase: B3GALT4.
GD1b <=> GT1b. CMP-N-acetylneuraminate + GD1b <=> CMP + GT1b (R05949, EC 2.4.3.2). Catalysed by beta-galactoside alpha-2,3-sialyltransferase (sialyltransferase 4A): ST3GAL1; beta-galactoside alpha-2,3-sialyltransferase (sialyltransferase 4B): ST3GAL2.
GT1b <=> GQ1b. CMP-N-acetylneuraminate + GT1b <=> CMP + GQ1b (R05950, EC 2.4.99.-). Catalysed by alpha-N-acetyl-neuraminate alpha-2,8-sialyltransferase (sialyltransferase 8E): ST8SIA5.
GT3 <=> GT2. UDP-N-acetyl-D-galactosamine + GT3 <=> UDP + GT2 (R05952, EC 2.4.1.92). Catalysed by (N-Acetylneuraminyl)-galactosylglucosylceramide N-acetylgalactosaminyltransferase: B4GALNT1.
GT2 <=> GT1c. UDP-D-galactose + GT2 <=> UDP + GT1c (R05953, EC 2.4.1.62). Catalysed by ganglioside galactosyltransferase: B3GALT4.
Choline phosphate <=> Choline. Choline phosphate + H2O <=> Choline + Orthophosphate (R06871, EC 3.1.3.75). Catalysed by phosphoethanolamine/phosphocholine phosphatase: PHOSPHO1 (131815901).
Phosphatidylethanolamine <=> Phosphatidate. Phosphatidylethanolamine + H2O <=> Ethanolamine + Phosphatidate (R02051, EC 3.1.4.4). Catalysed by phospholipase D1/2: PLD2, PLD1; phospholipase D3/4: PLD3, PLD4.
Phosphatidylethanolamine <=> Phosphatidylserine. Phosphatidylethanolamine + L-Serine <=> Phosphatidylserine + Ethanolamine (R07376, EC 2.7.8.29). Catalysed by phosphatidylserine synthase 2: PTDSS2 (131818378).
CDP-diacylglycerol <=> Phosphatidylglycerophosphate. CDP-diacylglycerol + sn-Glycerol 3-phosphate <=> CMP + Phosphatidylglycerophosphate (R01801, EC 2.7.8.5). Catalysed by CDP-diacylglycerol---glycerol-3-phosphate 3-phosphatidyltransferase: PGS1 (131816854).
CDP-diacylglycerol + Phosphatidylglycerol <=> Cardiolipin. Phosphatidylglycerol + CDP-diacylglycerol <=> Cardiolipin + CMP (R02030, EC 2.7.8.41). Catalysed by cardiolipin synthase (CMP-forming): CRLS1 (131808031).
D-Glucose 6-phosphate <=> D-Glucose. ATP + D-Glucose <=> ADP + D-Glucose 6-phosphate (R00299, EC 2.7.1.1). Catalysed by hexokinase: HK1, HKDC1, HK3, HK2.
D-Glucose 6-phosphate <=> D-Glucose. D-Glucose 6-phosphate + H2O <=> D-Glucose + Orthophosphate (R00303, EC 3.1.3.9). Catalysed by glucose-6-phosphatase: G6PC3, G6PC1, G6PC2.
D-Glucose 6-phosphate <=> D-Fructose 6-phosphate (R00771, EC 5.3.1.9). Catalysed by glucose-6-phosphate isomerase: 131813754, GPI.
D-Glucose 6-phosphate <=> 1D-myo-Inositol 3-phosphate (R07324, EC 5.5.1.4). Catalysed by myo-inositol-1-phosphate synthase: ISYNA1 (131823770).
D-Ornithine <=> 5-Amino-2-oxopentanoic acid. D-Ornithine + H2O + Oxygen <=> 5-Amino-2-oxopentanoic acid + Ammonia + Hydrogen peroxide (R02457, EC 1.4.3.3). Catalysed by D-amino-acid oxidase: DAO.
Lactosylceramide <=> Glucosylceramide. Lactosylceramide + H2O <=> Glucosylceramide + D-Galactose (R03355, EC 3.2.1.23). Catalysed by beta-galactosidase: GLB1.
Lactosylceramide <=> GA2. UDP-N-acetyl-D-galactosamine + Lactosylceramide <=> UDP + GA2 (R05938, EC 2.4.1.92). Catalysed by (N-Acetylneuraminyl)-galactosylglucosylceramide N-acetylgalactosaminyltransferase: B4GALNT1.
GA2 <=> Asialo-GM1. UDP-D-galactose + GA2 <=> UDP + Asialo-GM1 (R05956, EC 2.4.1.62). Catalysed by ganglioside galactosyltransferase: B3GALT4.
Asialo-GM1 <=> GM1b. CMP-N-acetylneuraminate + Asialo-GM1 <=> CMP + GM1b (R05957, EC 2.4.3.2). Catalysed by beta-galactoside alpha-2,3-sialyltransferase (sialyltransferase 4A): ST3GAL1; beta-galactoside alpha-2,3-sialyltransferase (sialyltransferase 4B): ST3GAL2.
GM1b <=> GD1c. CMP-N-acetylneuraminate + GM1b <=> CMP + GD1c (R05958). Catalysed by alpha-N-acetyl-neuraminate alpha-2,8-sialyltransferase (sialyltransferase 8E): ST8SIA5.
Lactosylceramide <=> Lactosylceramide sulfate. 3'-Phosphoadenylyl sulfate + Lactosylceramide <=> Adenosine 3',5'-bisphosphate + Lactosylceramide sulfate (R12960, EC 2.8.2.11). Catalysed by galactosylceramide sulfotransferase: GAL3ST1.
Lactosylceramide sulfate <=> Gangliotriaosylceramide-II3 sulfate. UDP-N-acetyl-D-galactosamine + Lactosylceramide sulfate <=> UDP + Gangliotriaosylceramide-II3 sulfate (R12962, EC 2.4.1.92). Catalysed by (N-Acetylneuraminyl)-galactosylglucosylceramide N-acetylgalactosaminyltransferase: B4GALNT1.
Lactosylceramide sulfate <=> Gangliotriaosylceramide-II3 sulfate. Gangliotriaosylceramide-II3 sulfate + H2O <=> Lactosylceramide sulfate + N-Acetyl-D-galactosamine (R12963, EC 3.2.1.52). Catalysed by hexosaminidase: HEXB, HEXA.
Lactosylceramide <=> Lactosylceramide sulfate. Lactosylceramide sulfate + H2O <=> Lactosylceramide + Sulfate (R12961, EC 3.1.6.8). Catalysed by arylsulfatase A: ARSA.
Glutathione <=> Cys-Gly. Glutathione + H2O <=> Cys-Gly + L-Glutamate (R00494, EC 3.4.19.13). Catalysed by gamma-glutamyltranspeptidase / glutathione hydrolase: GGT7 (131807815), GGT6 (131816598); gamma-glutamyltranspeptidase / glutathione hydrolase / leukotriene-C4 hydrolase: GGT5 (131810892), GGT1 (131810893).
Cys-Gly <=> Glycine + L-Cysteine. Cys-Gly + H2O <=> L-Cysteine + Glycine (R00899, EC 3.4.11.1, 3.4.11.2). Catalysed by aminopeptidase N: ANPEP (131835601); cytosol aminopeptidase: LAP3 (131825495).
Glutathione <=> (5-L-Glutamyl)-L-amino acid. Glutathione + L-Amino acid <=> Cys-Gly + (5-L-Glutamyl)-L-amino acid (R01262, EC 2.3.2.2). Catalysed by gamma-glutamyltranspeptidase / glutathione hydrolase: GGT7, GGT6; gamma-glutamyltranspeptidase / glutathione hydrolase / leukotriene-C4 hydrolase: GGT5, GGT1.
(5-L-Glutamyl)-L-amino acid <=> 5-Oxoproline. (5-L-Glutamyl)-L-amino acid <=> 5-Oxoproline + L-Amino acid (R03749, EC 4.3.2.9). Catalysed by gamma-glutamylcyclotransferase: GGCT.
Glutathione <=> R-S-Glutathione. RX + Glutathione <=> Halide + R-S-Glutathione (R03522, EC 2.5.1.18). Catalysed by glutathione S-transferase: 131809368, 131809369, GSTM3 (131810031), 131811334, GSTT2B (131811434), 131811493, 131811495, 131811632, MGST3 (131815102), MGST2 (131827574), 131830720, GSTO1 (131830721), 131834095, GSTA1 (131834096), 131834097, 131834098, MGST1 (131838994); prostaglandin-H2 D-isomerase / glutathione transferase: HPGDS (131830401); glutathione S-transferase kappa 1: GSTK1 (131829883); glutathione S-transferase P: GSTP1 (131816596), 131816599; glutathione transferase: LANCL1 (131827500).
R-S-Glutathione <=> R-S-Cysteinylglycine. R-S-Glutathione + H2O <=> R-S-Cysteinylglycine + L-Glutamate (R03916, EC 2.3.2.2). Catalysed by gamma-glutamyltranspeptidase / glutathione hydrolase: GGT7, GGT6; gamma-glutamyltranspeptidase / glutathione hydrolase / leukotriene-C4 hydrolase: GGT5, GGT1.
R-S-Cysteinylglycine <=> S-Substituted L-cysteine. R-S-Cysteinylglycine + H2O <=> S-Substituted L-cysteine + Glycine (R04951, EC 3.4.11.1, 3.4.11.2). Catalysed by aminopeptidase N: ANPEP; cytosol aminopeptidase: LAP3.
S-Substituted L-cysteine <=> S-Substituted N-acetyl-L-cysteine. Acetyl-CoA + S-Substituted L-cysteine <=> CoA + S-Substituted N-acetyl-L-cysteine (R04950, EC 2.3.1.80). Catalysed by N-acetyltransferase 8: NAT8 (131808059).
Glutathione disulfide <=> Glutathione. 2 Glutathione + NADP+ <=> Glutathione disulfide + NADPH + H+ (R00115, EC 1.8.1.7). Catalysed by glutathione reductase (NADPH): GSR (131820526).
Glutathione <=> 5-Oxoproline + Cys-Gly. Glutathione <=> Cys-Gly + 5-Oxoproline (R11861, EC 4.3.2.7). Catalysed by glutathione-specific gamma-glutamylcyclotransferase: CHAC1 (131836132), CHAC2 (131840122).
Glutathione disulfide <=> Glutathione. Hydrogen peroxide + 2 Glutathione <=> Glutathione disulfide + 2 H2O (R00274, EC 1.11.1.9). Catalysed by glutathione peroxidase: GPX7 (131809569), GPX1 (131823927), GPX3 (131831788), GPX8 (131832230), GPX6 (131832997), 131833054, GPX2 (131836687).
Glutathione disulfide <=> Glutathione. Insulin + 2 Glutathione <=> Reduced insulin + Glutathione disulfide (R02824, EC 1.8.4.2). Catalysed by protein-disulfide reductase (glutathione): TXNDC12 (131808868).
Glutathione disulfide <=> Glutathione. Lipid hydroperoxide + 2 Glutathione <=> Lipid + Glutathione disulfide + 2 H2O (R03167, EC 1.11.1.12). Catalysed by phospholipid-hydroperoxide glutathione peroxidase: GPX4 (131823181).
Glutathione disulfide <=> Glutathione. Protein dithiol + Glutathione disulfide <=> Protein disulfide + 2 Glutathione (R03915, EC 1.8.4.2). Catalysed by protein-disulfide reductase (glutathione): TXNDC12.
Glutathione disulfide <=> Glutathione. 2 Glutathione + ROOH <=> Glutathione disulfide + H2O + ROH (R12578, EC 1.11.1.27). Catalysed by peroxiredoxin 6: PRDX6, 131816102.
Lc4Cer <=> 3'-isoLM1. CMP-N-acetylneuraminate + Lc4Cer <=> CMP + 3'-isoLM1 (R06153, EC 2.4.3.6). Catalysed by N-acetyllactosaminide alpha-2,3-sialyltransferase (sialyltransferase 6): ST3GAL3 (131809656); beta-galactoside alpha-2,3-sialyltransferase (sialyltransferase 4C): ST3GAL4 (131838402).
Lc4Cer <=> IV2Fuc-Lc4Cer. GDP-L-fucose + Lc4Cer <=> GDP + IV2Fuc-Lc4Cer (R06156, EC 2.4.1.69). Catalysed by galactoside 2-L-fucosyltransferase 1/2: 131818708, FUT1 (131818949), FUT2 (131818951).
IV2Fuc-Lc4Cer <=> Type IB glycolipid. UDP-D-galactose + IV2Fuc-Lc4Cer <=> UDP + Type IB glycolipid (R06168, EC 2.4.1.37). Catalysed by histo-blood group ABO system transferase: ABO (131812275), 131818655.
Lc4Cer <=> (Gal)3 (Glc)1 (GlcNAc)1 (Cer)1. UDP-D-galactose + Lc4Cer <=> UDP + G00038 (R06169, EC 2.4.1.87). Catalysed by N-acetyllactosaminide 3-alpha-galactosyltransferase: GGTA1 (131812029), 131833168.
(Gal)3 (Glc)1 (GlcNAc)1 (Cer)1 <=> Type IB glycolipid. GDP-L-fucose + G00038 <=> GDP + Type IB glycolipid (R06170, EC 2.4.1.69). Catalysed by galactoside 2-L-fucosyltransferase 1/2: 131818708, FUT1, FUT2.
Paragloboside <=> nLc5Cer. UDP-N-acetyl-D-glucosamine + Paragloboside <=> UDP + nLc5Cer (R05975, EC 2.4.1.149). Catalysed by N-acetyllactosaminide beta-1,3-N-acetylglucosaminyltransferase: B3GNT2 (131840183); beta-1,3-N-acetylglucosaminyltransferase 3: B3GNT3 (131823742); beta-1,3-N-acetylglucosaminyltransferase 4: B3GNT4 (131811909).
nLc5Cer <=> nLc6Cer. UDP-D-galactose + nLc5Cer <=> UDP + nLc6Cer (R06033, EC 2.4.1.-). Catalysed by beta-1,4-galactosyltransferase 1: B4GALT1; beta-1,4-galactosyltransferase 3: B4GALT3, 131817561; beta-1,4-galactosyltransferase 4: B4GALT4.
nLc6Cer <=> (Gal)3 (Glc)1 (GlcNAc)3 (Cer)1. UDP-N-acetyl-D-glucosamine + nLc6Cer <=> UDP + G00077 (R06189, EC 2.4.1.150). Catalysed by N-acetyllactosaminide beta-1,6-N-acetylglucosaminyltransferase: GCNT2 (131834515), 131834516.
Paragloboside <=> IV3Gala-nLc4-Cer. UDP-D-galactose + Paragloboside <=> UDP + IV3Gala-nLc4-Cer (R05978, EC 2.4.1.87). Catalysed by N-acetyllactosaminide 3-alpha-galactosyltransferase: GGTA1, 131833168.
IV3Gala-nLc4-Cer <=> Type II B antigen. GDP-L-fucose + IV3Gala-nLc4-Cer <=> GDP + Type II B antigen (R06027, EC 2.4.1.-). Catalysed by galactoside 2-L-fucosyltransferase 1/2: 131818708, FUT1, FUT2.
Paragloboside <=> IV2Fuc-nLc4Cer. GDP-L-fucose + Paragloboside <=> GDP + IV2Fuc-nLc4Cer (R06024, EC 2.4.1.69). Catalysed by galactoside 2-L-fucosyltransferase 1/2: 131818708, FUT1, FUT2.
IV2Fuc-nLc4Cer <=> Type II B antigen. UDP-D-galactose + IV2Fuc-nLc4Cer <=> UDP + Type II B antigen (R06029, EC 2.4.1.37). Catalysed by histo-blood group ABO system transferase: ABO, 131818655.
IV2Fuc-nLc4Cer <=> III3,IV2Fuc-nLc4Cer. GDP-L-fucose + IV2Fuc-nLc4Cer <=> GDP + III3,IV2Fuc-nLc4Cer (R06095, EC 2.4.1.152, 2.4.1.-). Catalysed by 4-galactosyl-N-acetylglucosaminide 3-alpha-L-fucosyltransferase: FUT9 (131833592); galactoside alpha-1,3-fucosyltransferase 4: FUT4 (131839104).
Paragloboside <=> III3Fuc-nLc4Cer. GDP-L-fucose + Paragloboside <=> GDP + III3Fuc-nLc4Cer (R06025, EC 2.4.1.152, 2.4.1.-). Catalysed by 4-galactosyl-N-acetylglucosaminide 3-alpha-L-fucosyltransferase: FUT9; galactoside alpha-1,3-fucosyltransferase 4: FUT4.
Paragloboside <=> IV4Gala-nLc4-Cer. UDP-D-galactose + Paragloboside <=> UDP + IV4Gala-nLc4-Cer (R11375, EC 2.4.1.228). Catalysed by lactosylceramide 4-alpha-galactosyltransferase: A4GALT.
Paragloboside <=> PX2. UDP-N-acetyl-D-galactosamine + Paragloboside <=> UDP + PX2 (R11378, EC 2.4.1.79). Catalysed by galactosylgalactosylglucosylceramide beta-D-acetylgalactosaminyltransferase: B3GALNT1.
L-Fucose <=> L-Fucono-1,5-lactone. L-Fucose + NAD+ <=> L-Fucono-1,5-lactone + NADH + H+ (R08926, EC 1.1.1.122). Catalysed by D-threo-aldose 1-dehydrogenase: HSD17B14.
Dolichyl diphosphate <=> Dolichyl phosphate. Dolichyl diphosphate + H2O <=> Dolichyl phosphate + Orthophosphate (R01004, EC 3.6.1.43). Catalysed by dolichyldiphosphatase: DOLPP1 (131813162).
Peptide <=> L-Proline. Peptide + H2O <=> L-Proline + Peptide (R00135, EC 3.4.11.5). Catalysed by cytosol aminopeptidase: LAP3.
Pyridoxal <=> Pyridoxal phosphate. Pyridoxal phosphate + H2O <=> Pyridoxal + Orthophosphate (R00173, EC 3.1.3.74). Catalysed by pyridoxal phosphate phosphatase PHOSPHO2: PHOSPHO2.
P1,P3-Bis(5'-adenosyl) triphosphate <=> ADP. P1,P3-Bis(5'-adenosyl) triphosphate + H2O <=> ADP + AMP (R00187, EC 3.6.1.29). Catalysed by bis(5'-adenosyl)-triphosphatase: FHIT (131824080); ectonucleotide pyrophosphatase/phosphodiesterase family member 4: ENPP4 (131834053).
4-Hydroxy-2-oxoglutarate <=> Glyoxylate. 4-Hydroxy-2-oxoglutarate <=> Pyruvate + Glyoxylate (R00470, EC 4.1.3.16). Catalysed by 4-hydroxy-2-oxoglutarate aldolase: HOGA1.
L-Asparagine <=> L-Aspartate. L-Asparagine + H2O <=> L-Aspartate + Ammonia (R00485, EC 3.5.1.1). Catalysed by L-asparaginase / beta-aspartyl-peptidase: ASRGL1 (131813877).
L-Asparagine <=> L-Aspartate. ATP + L-Aspartate + L-Glutamine + H2O <=> AMP + Diphosphate + L-Asparagine + L-Glutamate (R00578, EC 6.3.5.4). Catalysed by asparagine synthase (glutamine-hydrolysing): ASNS (131829419).
ITP <=> IDP. ITP + H2O <=> IDP + Orthophosphate (R00719, EC 3.6.1.5). Catalysed by apyrase: ENTPD8, ENTPD3, ENTPD1.
IDP <=> IMP. IDP + H2O <=> IMP + Orthophosphate (R00961, EC 3.6.1.5, 3.6.1.6, 3.6.1.64). Catalysed by apyrase: ENTPD8, ENTPD3, ENTPD1; ectonucleoside triphosphate diphosphohydrolase 5/6: ENTPD6, ENTPD5; ectonucleoside triphosphate diphosphohydrolase 4: ENTPD4; U8 snoRNA-decapping enzyme: NUDT16 (131824540).
ITP <=> IMP. ITP + H2O <=> IMP + Diphosphate (R00720, EC 3.6.1.66). Catalysed by XTP/dITP diphosphohydrolase: ITPA.
ITP <=> IDP. ATP + IDP <=> ADP + ITP (R00722, EC 2.7.4.6). Catalysed by nucleoside-diphosphate kinase: NME7, NME2, NME1, 131818580, NME4, NME3, NME6, 131825253, 131825724, 131826922, 131830083; adenylate/nucleoside-diphosphate kinase: AK9.
Ethanol <=> Acetaldehyde. Ethanol + NADP+ <=> Acetaldehyde + NADPH + H+ (R00746, EC 1.1.1.2). Catalysed by alcohol dehydrogenase (NADP+): AKR1A1.
Ethanol <=> Acetaldehyde. Ethanol + NAD+ <=> Acetaldehyde + NADH + H+ (R00754, EC 1.1.1.1). Catalysed by S-(hydroxymethyl)glutathione dehydrogenase / alcohol dehydrogenase: 131830078; alcohol dehydrogenase 1/7: 131830028; alcohol dehydrogenase 6: 131819641; alcohol dehydrogenase 4: 131830058.

The pathway described above: Metabolic pathways - Mustela lutreola (European mink)
KEGG pathway mlk01100
